EMBL GEMs Lactobacillus sanfranciscensis TMW 1 1304: Nucleotides and nucleic acids
Organism: Lactobacillus sanfranciscensis TMW 1 1304
10 reactions and 3 genes.
The model file names no subsystems; reactions are grouped by the subsystem or pathway that their identifiers have in BiGG, VMH, KEGG or MetaCyc, so a group may be only a fragment of its pathway.

- H2O + 3'-AMP -> Adenosine + Phosphate in the cytosol. 3  nucleotidase  3  AMP (EC 3.1.3.6), encoded by WP_041817554.1.
- H2O + 3'-UMP -> Phosphate + Uridine in the cytosol. 3  nucleotidase  3  UMP (EC 3.1.3.6), encoded by WP_041817554.1.
- H2O + 3'-cmp -> Cytidine + Phosphate in the cytosol. 3  nucleotidase  3  cMP (EC 3.1.3.6), encoded by WP_041817554.1.
- H2O + 3'-GMP -> Guanosine + Phosphate in the cytosol. 3  nucleotidase  guanosine 3  phosphate (EC 3.1.3.6), encoded by WP_041817554.1.
- ATP + Deoxycytidine -> ADP + DCMP + H+ in the cytosol. Deoxycytidine kinase (EC 2.7.1.145, 2.7.1.213, 2.7.1.74), encoded by PY770_RS04335 [WP_014082107_1].
- GTP + NAD+ -> GDP + H+ + NADP+ in the cytosol. NAD kinase  GTP (EC 2.7.1.23), encoded by WP_041817890.1.
- DATP + NAD+ -> DADP + H+ + NADP+ in the cytosol. NAD kinase  dATP (EC 2.7.1.23), encoded by WP_041817890.1.
- DGTP + NAD+ -> DGDP + H+ + NADP+ in the cytosol. NAD kinase  dGTP (EC 2.7.1.23), encoded by WP_041817890.1.
- DCTP + NAD+ -> DCDP + H+ + NADP+ in the cytosol. NAD kinase  dCTP (EC 2.7.1.23), encoded by WP_041817890.1.
- DTTP + NAD+ -> DTDP + H+ + NADP+ in the cytosol. NAD kinase  dTTP (EC 2.7.1.23), encoded by WP_041817890.1.

Genes: WP_041817554.1, PY770_RS04335, WP_041817890.1